One subsystem of . (ModelSEED/MicrobiomeNotebooks), a genome-scale metabolic model of Clostridium sporogenes ATCC 15579: 7 reactions and 9 genes.
The model file names no subsystems; reactions are grouped by the subsystem or pathway that their identifiers have in BiGG, VMH, KEGG or MetaCyc, so a group may be only a fragment of its pathway.

reaction | equation | compartment | EC | gene rule | PMID
(R)-Lactate:NAD+ oxidoreductase | NAD + D-Lactate ⇌ NADH + Pyruvate + H+ | cytosol | 1.1.1.28 | IBJDOL_16905 or IBJDOL_16910 | -
ATP:pyruvate,water phosphotransferase | H2O + ATP + Pyruvate → Phosphate + AMP + Phosphoenolpyruvate + 3 H+ | cytosol | 2.7.9.2 | IBJDOL_10095 or IBJDOL_12980 | -
ATP:pyruvate,phosphate phosphotransferase | ATP + Phosphate + Pyruvate → PPi + AMP + Phosphoenolpyruvate + 2 H+ | cytosol | 2.7.9.1 | IBJDOL_10095 or IBJDOL_14745 | -
Acetyl-CoA:formate C-acetyltransferase | CoA + Pyruvate → Acetyl-CoA + Formate | cytosol | 2.3.1.54 | IBJDOL_16330 or IBJDOL_16490 | -
(S)-malate:NAD+ oxidoreductase (decarboxylating) | NAD + L-Malate → NADH + CO2 + Pyruvate | cytosol | 1.1.1.38, 1.1.1.39 | IBJDOL_01190 | -
Acetyl phosphate phosphohydrolase | H2O + Acetylphosphate → Phosphate + Acetate + H+ | cytosol | 3.6.1.7 | IBJDOL_09430 | -
(S)-Malate:NADP+ oxidoreductase(oxaloacetate-decarboxylating) | NADP + L-Malate → NADPH + CO2 + Pyruvate | cytosol | 1.1.1.40 | IBJDOL_01190 | -

Subsystem: Pyruvate metabolism